Nucleotide Salvage Pathway in an organism or community that the file does not name
Subsystem of SRR9206468.asm1 (Gibbons-Lab/2021_microbiome_course_data), a genome-scale metabolic model of an organism or community that the file does not name. It holds 120 reactions and 58 genes.
The model file names no subsystems; reactions are grouped by the subsystem or pathway that their identifiers have in BiGG, VMH, KEGG or MetaCyc, so a group may be only a fragment of its pathway.

reaction | equation | compartment | EC | gene rule | PMID
Adenylate kinase | AMP + ATP <=> 2 ADP | cytosol | 2.7.4.3 | k141_103_13 | -
Adentylate kinase (GTP) | AMP + GTP <=> ADP + GDP | cytosol | 2.7.4.10, 2.7.4.4 | k141_103_13 | -
Adenylate cyclase | ATP => CAMP + Diphosphate | cytosol | 4.6.1.1 | - | -
3',5'-cyclic-nucleotide phosphodiesterase | CAMP + H2O => AMP + H+ | cytosol | 3.1.4.17, 3.1.4.53 | k141_60_23 | -
ADPribose diphosphatase | ADPribose + H2O => AMP + 2 H+ + Alpha-D-Ribose 5-phosphate | cytosol | 3.6.1.13 | k141_133_136 | -
AMP nucleosidase | AMP + H2O => Adenine + Alpha-D-Ribose 5-phosphate | cytosol | 3.2.2.4 | k141_87_33 | -
Adenine phosphoribosyltransferase | Adenine + 5-Phospho-alpha-D-ribose 1-diphosphate => AMP + Diphosphate | cytosol | 2.4.2.7, 2.4.2.8 | k141_103_12 or k141_123_58 or k141_16_2 or k141_29_41 | -
Purine-nucleoside phosphorylase (Adenosine) | Adenosine + Phosphate <=> Adenine + Alpha-D-Ribose 1-phosphate | cytosol | 2.4.2.1 | k141_40_12 or k141_69_221 | -
Purine-nucleoside phosphorylase (Deoxyadenosine) | Deoxyadenosine + Phosphate <=> 2-Deoxy-D-ribose 1-phosphate + Adenine | cytosol | 2.4.2.1 | k141_40_12 or k141_69_221 | -
Deoxyuridine phosphorylase | Deoxyuridine + Phosphate <=> 2-Deoxy-D-ribose 1-phosphate + Uracil | cytosol | 2.4.2.1, 2.4.2.2, 2.4.2.3, 2.4.2.4 | k141_40_12 or k141_69_221 | -
Purine-nucleoside phosphorylase (Deoxyguanosine) | Deoxyguanosine + Phosphate <=> 2-Deoxy-D-ribose 1-phosphate + Guanine | cytosol | 2.4.2.1, 2.4.2.4 | k141_40_12 or k141_69_221 | -
Purine-nucleoside phosphorylase (Deoxyinosine) | Deoxyinosine + Phosphate <=> 2-Deoxy-D-ribose 1-phosphate + Hypoxanthine | cytosol | 2.4.2.1, 2.4.2.4 | k141_40_12 or k141_69_221 | -
Thymidine phosphorylase | Phosphate + Thymidine <=> 2-Deoxy-D-ribose 1-phosphate + Thymine | cytosol | 2.4.2.2, 2.4.2.4 | k141_69_221 | -
Hypoxanthine phosphoribosyltransferase (Hypoxanthine) | Hypoxanthine + 5-Phospho-alpha-D-ribose 1-diphosphate => IMP + Diphosphate | cytosol | 2.4.2.8 | k141_103_12 | -
5'-nucleotidase (IMP) | H2O + IMP => Inosine + Phosphate | cytosol | 3.1.3.5, 3.1.3.99 | k141_124_7 | -
Purine-nucleoside phosphorylase (Inosine) | Inosine + Phosphate <=> Hypoxanthine + Alpha-D-Ribose 1-phosphate | cytosol | 2.4.2.1, 2.4.2.15 | k141_40_12 or k141_69_221 | -
Purine-nucleoside phosphorylase (Guanosine) | Guanosine + Phosphate <=> Guanine + Alpha-D-Ribose 1-phosphate | cytosol | 2.4.2.1, 2.4.2.15 | k141_40_12 or k141_69_221 | -
Guanine deaminase | Guanine + H2O + H+ => Ammonium + Xanthine | cytosol | 3.5.4.3 | k141_14_255 | -
Purine-nucleoside phosphorylase (Xanthosine) | Phosphate + Xanthosine <=> Alpha-D-Ribose 1-phosphate + Xanthine | cytosol | 2.4.2.-, 2.4.2.1 | k141_69_221 | -
Xanthine phosphoribosyltransferase | 5-Phospho-alpha-D-ribose 1-diphosphate + Xanthine => Diphosphate + Xanthosine 5'-phosphate | cytosol | 2.4.2.22, 2.4.2.8 | k141_103_12 or k141_123_58 | -
5'-nucleotidase (XMP) | H2O + Xanthosine 5'-phosphate => Phosphate + Xanthosine | cytosol | 3.1.3.5 | k141_124_7 or k141_136_26 | -
Guanine phosphoribosyltransferase | Guanine + 5-Phospho-alpha-D-ribose 1-diphosphate => GMP + Diphosphate | cytosol | 2.4.2.22, 2.4.2.7, 2.4.2.8 | k141_103_12 or k141_16_2 or k141_29_41 | -
Guanylate kinase (GMP:ATP) | ATP + GMP <=> ADP + GDP | cytosol | 2.7.4.8 | k141_69_156 | -
5'-nucleotidase (GMP) | GMP + H2O => Guanosine + Phosphate | cytosol | 3.1.3.5 | k141_124_7 or k141_136_26 | -
Dihydrouracil dehydrogenase (NAD) | 5,6-dihydrouracil + NAD+ <=> H+ + NADH + Uracil | cytosol | 1.3.1.1 | k141_57_30 | -
Uracil phosphoribosyltransferase | 5-Phospho-alpha-D-ribose 1-diphosphate + Uracil => Diphosphate + UMP | cytosol | 2.4.2.9 | k141_133_150 | -
5'-nucleotidase (UMP) | H2O + UMP => Phosphate + Uridine | cytosol | 3.1.3.5 | k141_124_7 or k141_136_26 | -
Uridine kinase  ATPUridine | ATP + Uridine => ADP + H+ + UMP | cytosol | 2.7.1.213, 2.7.1.48 | k141_112_66 or k141_28_45 | -
UMP kinase | ATP + UMP <=> ADP + UDP | cytosol | 2.7.4.14, 2.7.4.22, 2.7.4.4 | k141_57_28 or k141_69_112 or k141_89_9 or (k141_69_112 and k141_89_9) | -
Uridine kinase (GTP:Uridine) | GTP + Uridine => GDP + H+ + UMP | cytosol | 2.7.1.48 | k141_112_66 or k141_28_45 | -
Ap4A synthetase | 2 ATP + H+ => P1,P4-Bis(5'-adenosyl) tetraphosphate + Diphosphate | cytosol | 2.7.7 | k141_153_22 or k141_69_49 | -
Ap4A hydrolase | P1,P4-Bis(5'-adenosyl) tetraphosphate + H2O => 2 ADP + 2 H+ | cytosol | 3.6.1.41 | - | -
ATP amine hydrolysis (spontaneous) | ATP + H2O + H+ => ITP + Ammonium | cytosol | 3.5.4.17, 3.5.4.18 | none (spontaneous) | -
Adentylate kinase (ITP) | AMP + ITP <=> ADP + IDP | cytosol | - | k141_103_13 | -
Nucleoside-triphosphatase (ITP) | H2O + ITP => H+ + IDP + Phosphate | cytosol | 3.6.1.5 | k141_89_6 | -
Nucleoside triphosphate pyrophosphorylase (itp) | H2O + ITP => H+ + IMP + Diphosphate | cytosol | 3.6.1.-, 3.6.1.8, 3.6.1.9 | k141_49_1 or k141_9_3 | -
Cytosine deaminase | Cytosine + H2O + H+ => Ammonium + Uracil | cytosol | 3.5.4.1 | k141_89_17 | -
Cytidylate kinase (CMP) | ATP + CMP <=> ADP + CDP | cytosol | 2.7.4.14, 2.7.4.25 | k141_57_28 or k141_69_112 | -
Nucleoside-diphosphate kinase (ATP:CDP) | ATP + CDP <=> ADP + CTP | cytosol | 2.7.4.6 | k141_103_13 or k141_120_1 | -
Nucleoside-triphosphatase (CTP) | CTP + H2O => CDP + H+ + Phosphate | cytosol | 3.6.1.15, 3.6.1.5 | k141_89_6 | -
Pyruvate kinase(4) | CDP + H+ + Phosphoenolpyruvate => CTP + Pyruvate | cytosol | 2.7.1.40 | k141_133_93 | -
Nucleoside triphosphate pyrophosphorylase (ctp) | CTP + H2O => CMP + H+ + Diphosphate | cytosol | 3.6.1.65, 3.6.1.8, 3.6.1.9 | k141_49_1 | -
Ribonucleoside triphosphate reductase  CTP | CTP + Reduced thioredoxin => DCTP + H2O + Oxidized thioredoxin | cytosol | 1.17.4.2 | k141_69_166 or k141_89_22 | -
DCTP deaminase | DCTP + H2O + H+ => DUTP + Ammonium | cytosol | 3.5.4.13 | k141_57_7 | -
DUTP diphosphatase | DUTP + H2O => DUMP + H+ + Diphosphate | cytosol | 3.6.1.-, 3.6.1.23, 3.6.1.9 | k141_49_1 or k141_94_169 | -
5'-nucleotidase (dUMP) | DUMP + H2O => Deoxyuridine + Phosphate | cytosol | 3.1.3.5, 3.1.3.89 | k141_136_26 | -
Deoxyuridine kinase (ATP:Deoxyuridine) | ATP + Deoxyuridine => ADP + DUMP + H+ | cytosol | 2.7.1.145, 2.7.1.21 | k141_68_9 | -
Thymidylate synthase | DUMP + 5,10-Methylenetetrahydrofolate => 7,8-Dihydrofolate + DTMP | cytosol | 2.1.1.45 | k141_69_125 | -
DTMP kinase | ATP + DTMP <=> ADP + DTDP | cytosol | 2.7.4.12, 2.7.4.13, 2.7.4.9 | - | -
Nucleoside-diphosphate kinase (ATP:dTDP) | ATP + DTDP <=> ADP + DTTP | cytosol | 2.7.4.6 | k141_103_13 or k141_120_1 | -
Nucleoside triphosphate pyrophosphorylase (dttp) | DTTP + H2O => DTMP + H+ + Diphosphate | cytosol | 3.6.1.19, 3.6.1.9 | k141_125_25 or k141_49_1 | -
5'-nucleotidase (dTMP) | DTMP + H2O => Phosphate + Thymidine | cytosol | 3.1.3.35, 3.1.3.5, 3.1.3.89 | k141_124_7 or k141_136_26 | -
Thymidine kinase (ATP:thymidine) | ATP + Thymidine => ADP + DTMP + H+ | cytosol | 2.7.1.145, 2.7.1.21 | k141_68_9 | -
Uridylate kinase (dUMP) | ATP + DUMP <=> ADP + DUDP | cytosol | 2.7.4.13, 2.7.4.4, 2.7.4.9 | k141_69_112 or k141_89_9 | -
Nucleoside-diphosphate kinase (ATP:dUDP) | ATP + DUDP <=> ADP + DUTP | cytosol | 2.7.4.6 | k141_103_13 or k141_120_1 | -
Nucleoside-diphosphate kinase (ATP:dCDP) | ATP + DCDP <=> ADP + DCTP | cytosol | 2.7.4.6 | k141_103_13 or k141_120_1 | -
Nucleoside triphosphate pyrophosphorylase (dctp) | DCTP + H2O => DCMP + H+ + Diphosphate | cytosol | 3.6.1.12, 3.6.1.65, 3.6.1.9 | k141_49_1 | -
Cytidylate kinase (dCMP) | ATP + DCMP <=> ADP + DCDP | cytosol | 2.7.4.13, 2.7.4.14, 2.7.4.25 | k141_69_112 | -
5'-nucleotidase (dCMP) | DCMP + H2O => Deoxycytidine + Phosphate | cytosol | 3.1.3.5, 3.1.3.89 | k141_124_7 or k141_136_26 | -
Deoxycytidine deaminase | Deoxycytidine + H2O + H+ => Deoxyuridine + Ammonium | cytosol | 3.5.4.5 | k141_57_7 | -
Ribonucleoside-triphosphate reductase (CTP) (flavodoxin) | CTP + Flavodoxin (reduced) - obsolete => DCTP + Flavodoxin (oxidized) - obsolete + H2O | cytosol | - | (k141_14_250 and k141_69_166) or (k141_153_73 and k141_69_166) | -
Ribonucleoside-diphosphate reductase (CDP) | CDP + Reduced thioredoxin => DCDP + H2O + Oxidized thioredoxin | cytosol | 1.17.4.1 | k141_112_42 or k141_15_10 or k141_69_203 or k141_69_33 or k141_89_22 | -
Diguanylate cyclase | 2 GTP => Cyclic diguanosine monophosphate + 2 Diphosphate | cytosol | - | k141_109_22 or k141_114_9 or k141_12_15 or k141_142_4 | -
GTP diphosphohydrolase | GTP + 2 H2O => GMP + 2 H+ + 2 Phosphate | cytosol | 3.6.1.5 | k141_124_12 | -
GTP amine hydrolysis (spontaneous) | GTP + H2O + H+ => Ammonium + XTP | cytosol | - | none (spontaneous) | -
Nucleoside triphosphate pyrophosphorylase (xtp) | H2O + XTP => H+ + Diphosphate + Xanthosine 5'-phosphate | cytosol | 3.6.1.-, 3.6.1.66 | k141_49_1 or k141_9_3 | -
Guanylate cyclase | GTP => 3',5'-Cyclic GMP + Diphosphate | cytosol | 4.6.1.1, 4.6.1.2 | k141_153_66 | -
3',5'-cyclic-nucleotide phosphodiesterase | 3',5'-Cyclic GMP + H2O => GMP + H+ | cytosol | 3.1.4.17, 3.1.4.35 | k141_60_23 | -
Linear diguanylate phosphodiesterase | 5-Phosphoguanylyl(3->5)guanosine + H2O => 2 GMP + H+ | cytosol | - | - | -
Nucleoside-diphosphate kinase (ATP:GDP) | ATP + GDP <=> ADP + GTP | cytosol | 2.7.4.6 | k141_103_13 or k141_120_1 | -
Nucleoside-diphosphate kinase (ATP:UDP) | ATP + UDP <=> ADP + UTP | cytosol | 2.7.4.6 | k141_103_13 or k141_120_1 | -
Nucleoside triphosphate pyrophosphorylase (utp) | H2O + UTP => H+ + Diphosphate + UMP | cytosol | 3.6.1.8, 3.6.1.9 | k141_125_25 or k141_49_1 | -
Ribonucleoside triphosphate reductase  UTP | Reduced thioredoxin + UTP => DUTP + H2O + Oxidized thioredoxin | cytosol | 1.17.4.2 | k141_69_166 or k141_89_22 | -
Ribonucleoside-triphosphate reductase (UTP) (flavodoxin) | Flavodoxin (reduced) - obsolete + UTP => DUTP + Flavodoxin (oxidized) - obsolete + H2O | cytosol | - | (k141_14_250 and k141_69_166) or (k141_153_73 and k141_69_166) | -
Nicotinate-nucleotide adenylyltransferase | ATP + H+ + Nicotinate D-ribonucleotide <=> Deamino-NAD+ + Diphosphate | cytosol | 2.7.7.1, 2.7.7.18 | k141_69_155 | -
5'-nucleotidase (XMP) | H2O + Xanthosine 5'-phosphate => Phosphate + Xanthosine | periplasm | 3.1.3.5 | k141_28_70 | -
5'-nucleotidase (IMP) | H2O + IMP => Inosine + Phosphate | periplasm | 3.1.3.5, 3.1.3.99 | k141_28_70 | -
5'-nucleotidase (dIMP) (periplasm) | DIMP C10H12N4O7P + H2O => Deoxyinosine + Phosphate | periplasm | - | k141_28_70 | -
5'-nucleotidase (dUMP) | DUMP + H2O => Deoxyuridine + Phosphate | periplasm | 3.1.3.5, 3.1.3.89 | k141_28_70 | -
5'-nucleotidase (UMP) | H2O + UMP => Phosphate + Uridine | periplasm | 3.1.3.5 | k141_28_70 | -
5'-nucleotidase (dCMP) | DCMP + H2O => Deoxycytidine + Phosphate | periplasm | 3.1.3.5, 3.1.3.89 | k141_28_70 | -
5'-nucleotidase (CMP) | CMP + H2O => Cytidine + Phosphate | cytosol | 3.1.3.5, 3.1.3.91 | k141_124_7 or k141_136_26 | -
ATP:cytidine 5'-phosphotransferase | ATP + Cytidine => ADP + CMP + H+ | cytosol | 2.7.1.213, 2.7.1.48 | k141_112_66 or k141_28_45 | -
Cytidine kinase (GTP) | Cytidine + GTP => CMP + GDP + H+ | cytosol | 2.7.1.213, 2.7.1.48 | k141_112_66 or k141_28_45 | -
5'-nucleotidase (CMP) | CMP + H2O => Cytidine + Phosphate | periplasm | 3.1.3.5, 3.1.3.91 | k141_28_70 | -
5'-nucleotidase (dTMP) | DTMP + H2O => Phosphate + Thymidine | periplasm | 3.1.3.35, 3.1.3.5, 3.1.3.89 | k141_28_70 | -
5'-nucleotidase (dAMP) | DAMP + H2O => Deoxyadenosine + Phosphate | periplasm | 3.1.3.5, 3.1.3.89 | k141_28_70 | -
5'-nucleotidase (AMP) | AMP + H2O => Adenosine + Phosphate | cytosol | 3.1.3.5 | k141_124_7 or k141_136_26 | -
Adenosine deaminase | Adenosine + H2O + H+ => Inosine + Ammonium | cytosol | 3.5.4.4 | k141_89_17 | -
Adenosine kinase | Adenosine + ATP => ADP + AMP + H+ | cytosol | 2.7.1.20, 2.7.1.74 | k141_103_13 or k141_133_142 | -
5'-nucleotidase (AMP) | AMP + H2O => Adenosine + Phosphate | periplasm | 3.1.3.5 | k141_28_70 | -
5'-nucleotidase (dGMP) | DGMP + H2O => Deoxyguanosine + Phosphate | periplasm | 3.1.3.5, 3.1.3.89 | k141_28_70 | -
5'-nucleotidase (GMP) | GMP + H2O => Guanosine + Phosphate | periplasm | 3.1.3.5 | k141_28_70 | -
Nucleoside-triphosphatase (GTP) | GTP + H2O => GDP + H+ + Phosphate | cytosol | 3.6.1.15, 3.6.1.5, 3.6.5.1, 3.6.5.2, 3.6.5.3, 3.6.5.4, 3.6.5.5, 3.6.5.6 | k141_133_155 or k141_37_74 or k141_68_3 or k141_89_6 or k141_94_135 or (k141_133_155 and k141_69_16 and k141_80_16 and k141_9_3) | -
Nucleoside triphosphate pyrophosphorylase (gtp) | GTP + H2O => GMP + H+ + Diphosphate | cytosol | 3.6.1.-, 3.6.1.8, 3.6.1.9 | k141_133_136 or k141_49_1 | -
Nucleoside triphosphate pyrophosphorylase (atp) | ATP + H2O => AMP + H+ + Diphosphate | cytosol | 3.6.1.8, 3.6.1.9 | k141_49_1 | -
Nucleoside triphosphate tripolyhydrolase | GTP + H2O => Guanosine + Inorganic triphosphate | cytosol | - | k141_94_168 | -
Pyruvate kinase(2) | H+ + Phosphoenolpyruvate + UDP => Pyruvate + UTP | cytosol | 2.7.1.40 | k141_133_93 | -
Pyruvate kinase(3) | GDP + H+ + Phosphoenolpyruvate => GTP + Pyruvate | cytosol | 2.7.1.40 | k141_133_93 | -
Ribonucleoside-diphosphate reductase (ADP) | ADP + Reduced thioredoxin => DADP + H2O + Oxidized thioredoxin | cytosol | 1.17.4.1 | k141_112_42 or k141_15_10 or k141_69_203 or k141_69_33 or k141_89_22 | -
Deoxyadenylate kinase | ATP + DAMP <=> ADP + DADP | cytosol | 2.7.4.11, 2.7.4.13, 2.7.4.3 | k141_103_13 | -
Nucleoside-diphosphate kinase (ATP:dADP) | ATP + DADP <=> ADP + DATP | cytosol | 2.7.4.6 | k141_103_13 or k141_120_1 | -
DATP amine hydrolysis (spontaneous) | DATP + H2O + H+ => DITP(4-) + Ammonium | cytosol | - | none (spontaneous) | -
Nucleoside-triphosphatase (dITP) | DITP(4-) + H2O => DIDP; 2'-deoxyinosine-5'-diphosphate(3-) + H+ + Phosphate | cytosol | - | k141_9_3 | -
Nucleoside triphosphate pyrophosphorylase (ditp) | DITP(4-) + H2O => DIMP C10H12N4O7P + H+ + Diphosphate | cytosol | 3.6.1.-, 3.6.1.66 | k141_49_1 or k141_9_3 | -
5'-nucleotidase (dIMP) | DIMP C10H12N4O7P + H2O => Deoxyinosine + Phosphate | cytosol | - | - | -
Nucleoside triphosphate pyrophosphorylase (datp) | DATP + H2O => DAMP + H+ + Diphosphate | cytosol | 3.6.1.19, 3.6.1.9 | k141_49_1 | -
5'-nucleotidase (dAMP) | DAMP + H2O => Deoxyadenosine + Phosphate | cytosol | 3.1.3.5, 3.1.3.89 | k141_124_7 or k141_136_26 or k141_28_70 | -
Deoxyadenosine deaminase | Deoxyadenosine + H2O + H+ => Deoxyinosine + Ammonium | cytosol | 3.5.4.4 | k141_89_17 | -
Ribonucleoside-diphosphate reductase (GDP) | GDP + Reduced thioredoxin => DGDP + H2O + Oxidized thioredoxin | cytosol | 1.17.4.1 | k141_112_42 or k141_15_10 or k141_69_203 or k141_69_33 or k141_89_22 | -
Deoxyguanylate kinase (dGMP:ATP) | ATP + DGMP <=> ADP + DGDP | cytosol | 2.7.4.12, 2.7.4.13, 2.7.4.8 | k141_69_156 | -
Nucleoside-diphosphate kinase (ATP:dGDP) | ATP + DGDP <=> ADP + DGTP | cytosol | 2.7.4.6 | k141_103_13 or k141_120_1 | -
Nucleoside triphosphate pyrophosphorylase (dgtp) | DGTP + H2O => DGMP + H+ + Diphosphate | cytosol | 3.6.1.-, 3.6.1.19, 3.6.1.9 | k141_133_136 or k141_49_1 | -
5'-nucleotidase (dGMP) | DGMP + H2O => Deoxyguanosine + Phosphate | cytosol | 3.1.3.5, 3.1.3.89 | k141_124_7 or k141_136_26 | -
Nucleoside triphosphate tripolyhydrolase | DGTP + H2O => Deoxyguanosine + Inorganic triphosphate | cytosol | 3.1.5.1 | k141_94_168 | -
Ribonucleoside-diphosphate reductase (UDP) | Reduced thioredoxin + UDP => DUDP + H2O + Oxidized thioredoxin | cytosol | 1.17.4.1 | k141_112_42 or k141_15_10 or k141_69_203 or k141_69_33 or k141_89_22 | -
Ribonucleoside triphosphate reductase  ATP | ATP + Reduced thioredoxin => DATP + H2O + Oxidized thioredoxin | cytosol | 1.17.4.2 | k141_69_166 or k141_89_22 | -
Ribonucleoside-triphosphate reductase (ATP) (flavodoxin) | ATP + Flavodoxin (reduced) - obsolete => DATP + Flavodoxin (oxidized) - obsolete + H2O | cytosol | - | (k141_14_250 and k141_69_166) or (k141_153_73 and k141_69_166) | -
Ribonucleoside triphosphate reductase  GTP | GTP + Reduced thioredoxin => DGTP + H2O + Oxidized thioredoxin | cytosol | 1.17.4.2 | k141_69_166 or k141_89_22 | -
Ribonucleoside-triphosphate reductase (GTP) (flavodoxin) | Flavodoxin (reduced) - obsolete + GTP => DGTP + Flavodoxin (oxidized) - obsolete + H2O | cytosol | - | (k141_14_250 and k141_69_166) or (k141_153_73 and k141_69_166) | -

Genes: k141_89_17, k141_103_13, k141_133_142, k141_133_136, k141_103_12, k141_123_58, k141_16_2, k141_29_41, k141_87_33, k141_153_22, k141_69_49, k141_112_66, k141_28_45, k141_57_28, k141_69_112, k141_57_7, k141_69_156, k141_109_22, k141_114_9, k141_12_15, k141_142_4, k141_57_30, k141_68_9, k141_40_12, k141_69_221, k141_49_1, k141_94_169, k141_124_12, k141_153_66, k141_14_255, k141_120_1, k141_69_155, k141_136_26, k141_124_7, k141_28_70, k141_89_6, k141_9_3, k141_133_155, k141_37_74, k141_68_3, k141_94_135, k141_69_16, k141_80_16, k141_125_25, k141_94_168, k141_60_23, k141_133_93, k141_112_42, k141_15_10, k141_69_203, k141_69_33, k141_89_22, k141_69_166, k141_14_250, k141_153_73, k141_69_125, k141_89_9, k141_133_150